Pathway: Galactose metabolism - Aliarcobacter butzleri ED-1
KEGG pathway abt00052
Organism: Aliarcobacter butzleri ED-1 (Prokaryotes > Bacteria > Campylobacterota > Aliarcobacter)
Genes are placed on KEGG's reference pathway by orthology. The organism may not use every step.
Class: Metabolism > Carbohydrate metabolism

Reactions
- D-Glucose 1-phosphate <=> UDP-glucose. UTP + D-Glucose 1-phosphate <=> Diphosphate + UDP-glucose (R00289, EC 2.7.7.9). Catalysed by UTP--glucose-1-phosphate uridylyltransferase: ABED_0767.
- D-Glucose 1-phosphate <=> alpha-D-Glucose 6-phosphate (R00959, EC 5.4.2.2). Catalysed by phosphomannomutase / phosphoglucomutase: ABED_0768, ABED_1601.
